One subsystem of AGORA 1.03 Acinetobacter junii SH205, a genome-scale metabolic model of Acinetobacter junii SH205: 18 reactions and 5 genes.

- L-alanyl-L-aspartate + H2O ⇌ L-alanine + L-aspartate(1-) in the cytosol. Hydrolysis of L-alanyl-L-aspartate, encoded by 575587.3.peg.2297 or 575587.3.peg.387 or 575587.3.peg.487 or 575587.3.peg.700 or 575587.3.peg.762.
- L-alanyl-L-glutamine + H2O ⇌ L-alanine + L-glutamine in the cytosol. Hydrolysis of L-alanyl-L-glutamine, encoded by 575587.3.peg.2297 or 575587.3.peg.387 or 575587.3.peg.487 or 575587.3.peg.700 or 575587.3.peg.762.
- L-alanyl-L-glutamate + H2O ⇌ L-alanine + L-glutamate(1-) in the cytosol. Hydrolysis of L-alanyl-L-glutamate, encoded by 575587.3.peg.2297 or 575587.3.peg.387 or 575587.3.peg.487 or 575587.3.peg.700 or 575587.3.peg.762.
- L-alanylglycine + H2O ⇌ L-alanine + Glycine in the cytosol. Hydrolysis of L-alanylglycine, encoded by 575587.3.peg.2297 or 575587.3.peg.387 or 575587.3.peg.487 or 575587.3.peg.700 or 575587.3.peg.762.
- L-alanyl-L-histidine + H2O ⇌ L-alanine + L-histidine in the cytosol. Hydrolysis of L-alanyl-L-histidine, encoded by 575587.3.peg.2297 or 575587.3.peg.387 or 575587.3.peg.487 or 575587.3.peg.700 or 575587.3.peg.762.
- L-alanyl-L-leucine + H2O ⇌ L-alanine + L-leucine in the cytosol. Hydrolysis of L-alanyl-L-leucine, encoded by 575587.3.peg.2297 or 575587.3.peg.387 or 575587.3.peg.487 or 575587.3.peg.700 or 575587.3.peg.762.
- L-alanyl-L-threonine + H2O ⇌ L-alanine + L-threonine in the cytosol. Hydrolysis of L-alanyl-L-threonine, encoded by 575587.3.peg.2297 or 575587.3.peg.387 or 575587.3.peg.487 or 575587.3.peg.700 or 575587.3.peg.762.
- H2O + L-methionyl-L-alanine ⇌ L-alanine + L-methionine in the cytosol. Hydrolysis of L-methionyl-L-alanine, encoded by 575587.3.peg.2297 or 575587.3.peg.387 or 575587.3.peg.487 or 575587.3.peg.700 or 575587.3.peg.762.
- Glycyl-L-methionine + H2O ⇌ Glycine + L-methionine in the cytosol. Hydrolysis of Glycyl-L-methionine, encoded by 575587.3.peg.2297 or 575587.3.peg.387 or 575587.3.peg.487 or 575587.3.peg.700 or 575587.3.peg.762.
- Glycyl-L-asparagine + H2O ⇌ L-asparagine + Glycine in the cytosol. Hydrolysis of Glycyl-L-asparagine, encoded by 575587.3.peg.2297 or 575587.3.peg.387 or 575587.3.peg.487 or 575587.3.peg.700 or 575587.3.peg.762.
- Glycyl-L-aspartate + H2O ⇌ L-aspartate(1-) + Glycine in the cytosol. Hydrolysis of Glycyl-L-aspartate, encoded by 575587.3.peg.2297 or 575587.3.peg.387 or 575587.3.peg.487 or 575587.3.peg.700 or 575587.3.peg.762.
- Glycyl-L-glutamine + H2O ⇌ L-glutamine + Glycine in the cytosol. Hydrolysis of Glycyl-L-glutamine, encoded by 575587.3.peg.2297 or 575587.3.peg.387 or 575587.3.peg.487 or 575587.3.peg.700 or 575587.3.peg.762.
- Glycyl-L-glutamate + H2O ⇌ L-glutamate(1-) + Glycine in the cytosol. Hydrolysis of Glycyl-L-glutamate, encoded by 575587.3.peg.2297 or 575587.3.peg.387 or 575587.3.peg.487 or 575587.3.peg.700 or 575587.3.peg.762.
- Glycylleucine + H2O ⇌ Glycine + L-leucine in the cytosol. Hydrolysis of Glycylleucine (EC 3.4.11.2), encoded by 575587.3.peg.2297 or 575587.3.peg.387 or 575587.3.peg.487 or 575587.3.peg.700 or 575587.3.peg.762.
- Glycylphenylalanine + H2O ⇌ Glycine + L-phenylalanine in the cytosol. Hydrolysis of Glycylphenylalanine (EC 3.4.11.2, 3.4.13), encoded by 575587.3.peg.2297 or 575587.3.peg.387 or 575587.3.peg.487 or 575587.3.peg.700 or 575587.3.peg.762.
- Glycylproline + H2O ⇌ Glycine + L-proline in the cytosol. Hydrolysis of Prolylglycine (EC 3.4.13.18), encoded by 575587.3.peg.2297 or 575587.3.peg.387 or 575587.3.peg.487 or 575587.3.peg.700 or 575587.3.peg.762.
- Glycyl-L-tyrosine + H2O ⇌ Glycine + L-tyrosine in the cytosol. Hydrolysis of Glycyl-L-tyrosine, encoded by 575587.3.peg.2297 or 575587.3.peg.387 or 575587.3.peg.487 or 575587.3.peg.700 or 575587.3.peg.762.
- Gly-Cys + H2O → L-cysteine + Glycine in the cytosol. Gly-Cys aminopeptidase, encoded by 575587.3.peg.2297 or 575587.3.peg.387 or 575587.3.peg.487 or 575587.3.peg.700 or 575587.3.peg.762.

Subsystem: Peptide metabolism